AGORA2 Streptococcus pneumoniae GA47461: Fatty acid synthesis
Organism: Streptococcus pneumoniae GA47461
92 reactions and 3 genes.

1. 10-methyl-undecanoyl-ACPmalonyl-[acyl-carrier-protein] C-acyltransferase (decarboxylating) (3OAS10M11), EC 2.3.1.41
   10-methyl-undecanoyl-ACP + proton + Malonyl-[acyl-carrier protein] -> 12-methyl-3-oxo-tridecanoyl-ACP + acyl carrier protein + Carbon dioxide  (cytosol)
   Genes: CN57_RS04805 and CN57_RS04830

2. 12-methyl-3-oxo-tridecanoyl-ACPNADP+ oxidoreductase (3OAR12M13), EC 1.1.1.100
   12-methyl-3-oxo-tridecanoyl-ACP + proton + Nicotinamide adenine dinucleotide phosphate - reduced <-> 12-methyl-3-hydroxy-tridecanoyl-ACP + Nicotinamide adenine dinucleotide phosphate  (cytosol)
   Genes: CN57_RS04825

3. 12-methyl-tridecanoyl-ACPmalonyl-[acyl-carrier-protein] C-acyltransferase (decarboxylating) (3OAS12M13), EC 2.3.1.41
   12-methyl-tridecanoyl-ACP + proton + Malonyl-[acyl-carrier protein] -> 14-methyl-3-oxo-pentadecanoyl-ACP + acyl carrier protein + Carbon dioxide  (cytosol)
   Genes: CN57_RS04830 and CN57_RS04805

4. 14-methyl-3-oxo-pentadecanoyl-ACPNADP+ oxidoreductase (3OAR14M15), EC 1.1.1.100
   14-methyl-3-oxo-pentadecanoyl-ACP + proton + Nicotinamide adenine dinucleotide phosphate - reduced <-> 14-methyl-3-hydroxy-pentadecanoyl-ACP + Nicotinamide adenine dinucleotide phosphate  (cytosol)
   Genes: CN57_RS04825

5. 2-methylpropionyl-ACPmalonyl-[acyl-carrier-protein] C-acyltransferase (decarboxylating) (3OAS2M3), EC 2.3.1.41
   2-methylpropionyl-ACP,isobutyryl-ACP + proton + Malonyl-[acyl-carrier protein] -> 4-methyl-3-oxo-pentanoyl-ACP + acyl carrier protein + Carbon dioxide  (cytosol)
   Genes: CN57_RS04830 and CN57_RS04805

6. 4-methyl-3-oxo-pentanoyl-ACPNADP+ oxidoreductase (3OAR4M5), EC 1.1.1.100
   4-methyl-3-oxo-pentanoyl-ACP + proton + Nicotinamide adenine dinucleotide phosphate - reduced <-> 4-methyl-3-hydroxy-pentanoyl-ACP + Nicotinamide adenine dinucleotide phosphate  (cytosol)
   Genes: CN57_RS04825

7. 3-methylbutanoyl-ACPmalonyl-[acyl-carrier-protein] C-acyltransferase (decarboxylating) (3OAS3M4), EC 2.3.1.41
   3-methylbutanoyl-ACP,isovaleryl-ACP + proton + Malonyl-[acyl-carrier protein] -> 5-methyl-3-oxo-hexanoyl-ACP + acyl carrier protein + Carbon dioxide  (cytosol)
   Genes: CN57_RS04830 and CN57_RS04805

8. 5-methyl-3-oxo-hexanoyl-ACPNADP+ oxidoreductase (3OAR5M6), EC 1.1.1.100
   5-methyl-3-oxo-hexanoyl-ACP + proton + Nicotinamide adenine dinucleotide phosphate - reduced <-> 5-methyl-3-hydroxy-hexanoyl-ACP + Nicotinamide adenine dinucleotide phosphate  (cytosol)
   Genes: CN57_RS04825

9. 5-methyl-3-hydroxy-hexanoyl-ACP hydro-lyase (3HAD5M6), EC 4.2.1.59
   5-methyl-3-hydroxy-hexanoyl-ACP -> 5-methyl-trans-hex-2-enoyl-ACP + Water  (cytosol)

10. 5mthex2eACP[c][e]:nad[c]P+ oxidoreductase (A-specific) (EAR5M6), EC 1.3.1.10
   5-methyl-trans-hex-2-enoyl-ACP + proton + Nicotinamide adenine dinucleotide phosphate - reduced -> 5-methyl-hexanoyl-ACP + Nicotinamide adenine dinucleotide phosphate  (cytosol)

11. 5-methyl-hexanoyl-ACPmalonyl-[acyl-carrier-protein] C-acyltransferase (decarboxylating) (3OAS5M6), EC 2.3.1.41
   5-methyl-hexanoyl-ACP + proton + Malonyl-[acyl-carrier protein] -> 7-methyl-3-oxo-octanoyl-ACP + acyl carrier protein + Carbon dioxide  (cytosol)
   Genes: CN57_RS04805 and CN57_RS04830

12. 7-methyl-3-oxo-octanoyl-ACPNADP+ oxidoreductase (3OAR7M8), EC 1.1.1.100
   7-methyl-3-oxo-octanoyl-ACP + proton + Nicotinamide adenine dinucleotide phosphate - reduced <-> 7-methyl-3-hydroxy-octanoyl-ACP + Nicotinamide adenine dinucleotide phosphate  (cytosol)
   Genes: CN57_RS04825

13. 7-methyl-3-hydroxy-octanoyl-ACP hydro-lyase (3HAD7M8), EC 4.2.1.59
   7-methyl-3-hydroxy-octanoyl-ACP -> 7-methyl-trans-oct-2-enoyl-ACP + Water  (cytosol)

14. 7mtoct2eACP[c][e]:nad[c]P+ oxidoreductase (A-specific) (EAR7M8), EC 1.3.1.10
   7-methyl-trans-oct-2-enoyl-ACP + proton + Nicotinamide adenine dinucleotide phosphate - reduced -> 7-methyl-octanoyl-ACP + Nicotinamide adenine dinucleotide phosphate  (cytosol)

15. 7-methyl-octanoyl-ACPmalonyl-[acyl-carrier-protein] C-acyltransferase (decarboxylating) (3OAS7M8), EC 2.3.1.41
   7-methyl-octanoyl-ACP + proton + Malonyl-[acyl-carrier protein] -> 9-methyl-3-oxo-decanoyl-ACP + acyl carrier protein + Carbon dioxide  (cytosol)
   Genes: CN57_RS04805 and CN57_RS04830

16. 9-methyl-3-oxo-decanoyl-ACPNADP+ oxidoreductase (3OAR9M10), EC 1.1.1.100
   9-methyl-3-oxo-decanoyl-ACP + proton + Nicotinamide adenine dinucleotide phosphate - reduced <-> 9-methyl-3-hydroxy-decanoyl-ACP + Nicotinamide adenine dinucleotide phosphate  (cytosol)
   Genes: CN57_RS04825

17. 9-methyl-3-hydroxy-decanoyl-ACP hydro-lyase (3HAD9M10), EC 4.2.1.59
   9-methyl-3-hydroxy-decanoyl-ACP -> 9-methyl-trans-dec-2-enoyl-ACP + Water  (cytosol)

18. 9mtdec2eACP[c][e]:nad[c]P+ oxidoreductase (A-specific (EAR9M10), EC 1.3.1.10
   9-methyl-trans-dec-2-enoyl-ACP + proton + Nicotinamide adenine dinucleotide phosphate - reduced -> 9-methyl-decanoyl-ACP + Nicotinamide adenine dinucleotide phosphate  (cytosol)

19. 9-methyl-decanoyl-ACPmalonyl-[acyl-carrier-protein] C-acyltransferase (decarboxylating) (3OAS9M10), EC 2.3.1.41
   9-methyl-decanoyl-ACP + proton + Malonyl-[acyl-carrier protein] -> 11-methyl-3-oxo-dodecanoyl-ACP + acyl carrier protein + Carbon dioxide  (cytosol)
   Genes: CN57_RS04805 and CN57_RS04830

20. 11-methyl-3-oxo-dodecanoyl-ACPNADP+ oxidoreductase (3OAR11M12), EC 1.1.1.100
   11-methyl-3-oxo-dodecanoyl-ACP + proton + Nicotinamide adenine dinucleotide phosphate - reduced <-> 11-methyl-3-hydroxy-dodecanoyl-ACP + Nicotinamide adenine dinucleotide phosphate  (cytosol)
   Genes: CN57_RS04825

21. 11-methyl-3-hydroxy-dodecanoyl-ACP hydro-lyase (3HAD11M12), EC 4.2.1.59
   11-methyl-3-hydroxy-dodecanoyl-ACP -> 11-methyl-trans-dodec-2-enoyl-ACP + Water  (cytosol)

22. 11mtddec2eACP[c][e]:nad[c]P+ oxidoreductase (A-specific) (EAR11M12), EC 1.3.1.10
   11-methyl-trans-dodec-2-enoyl-ACP + proton + Nicotinamide adenine dinucleotide phosphate - reduced -> 11-methyl-dodecanoyl-ACP + Nicotinamide adenine dinucleotide phosphate  (cytosol)

23. 11-methyl-dodecanoyl-ACPmalonyl-[acyl-carrier-protein] C-acyltransferase (decarboxylating) (3OAS11M12), EC 2.3.1.41
   11-methyl-dodecanoyl-ACP + proton + Malonyl-[acyl-carrier protein] -> 13-methyl-3-oxo-tetra-decanoyl-ACP + acyl carrier protein + Carbon dioxide  (cytosol)
   Genes: CN57_RS04805 and CN57_RS04830

24. 13-methyl-3-oxo-tetra-decanoyl-ACPNADP+ oxidoreductase (3OAR13M14), EC 1.1.1.100
   13-methyl-3-oxo-tetra-decanoyl-ACP + proton + Nicotinamide adenine dinucleotide phosphate - reduced <-> 13-methyl-3-hydroxy-tetra-decanoyl-ACP + Nicotinamide adenine dinucleotide phosphate  (cytosol)
   Genes: CN57_RS04825

25. 13-methyl-3-hydroxy-tetra-decanoyl-ACP hydro-lyase (3HAD13M14), EC 4.2.1.59
   13-methyl-3-hydroxy-tetra-decanoyl-ACP -> 13-methyl-trans-tetra-dec-2-enoyl-ACP + Water  (cytosol)

26. 13mtmrs2eACP[c][e]:nad[c]P+ oxidoreductase (A-specific) (EAR13M14), EC 1.3.1.10
   13-methyl-trans-tetra-dec-2-enoyl-ACP + proton + Nicotinamide adenine dinucleotide phosphate - reduced -> 13-methyl-tetra-decanoyl-ACP + Nicotinamide adenine dinucleotide phosphate  (cytosol)

27. 13-methyl-tetra-decanoyl-ACPmalonyl-[acyl-carrier-protein] C-acyltransferase (decarboxylating) (3OAS13M14), EC 2.3.1.41
   13-methyl-tetra-decanoyl-ACP + proton + Malonyl-[acyl-carrier protein] -> 15-methyl-3-oxo-hexa-decanoyl-ACP + acyl carrier protein + Carbon dioxide  (cytosol)
   Genes: CN57_RS04805 and CN57_RS04830

28. 15-methyl-3-oxo-hexa-decanoyl-ACPNADP+ oxidoreductase (3OAR15M16), EC 1.1.1.100
   15-methyl-3-oxo-hexa-decanoyl-ACP + proton + Nicotinamide adenine dinucleotide phosphate - reduced <-> 15-methyl-3-hydroxy-hexa-decanoyl-ACP + Nicotinamide adenine dinucleotide phosphate  (cytosol)
   Genes: CN57_RS04825

29. 15-methyl-3-hydroxy-hexa-decanoyl-ACP hydro-lyase (3HAD15M16), EC 4.2.1.59
   15-methyl-3-hydroxy-hexa-decanoyl-ACP -> 15-methyl-trans-hexa-dec-2-enoyl-ACP + Water  (cytosol)

30. 15mtpalm2eACP[c][e]:nad[c]P+ oxidoreductase (A-specific) (EAR15M16), EC 1.3.1.10
   15-methyl-trans-hexa-dec-2-enoyl-ACP + proton + Nicotinamide adenine dinucleotide phosphate - reduced -> 15-methyl-hexa-decanoyl-ACP + Nicotinamide adenine dinucleotide phosphate  (cytosol)

31. 4-methyl-3-oxo-hexanoyl-ACPmalonyl-[acyl-carrier-protein] C-acyltransferase (decarboxylating) (3OAS4M3O6), EC 2.3.1.41
   2-methylbutanoyl-ACP,2-methylbutyryl-ACP + proton + Malonyl-[acyl-carrier protein] -> 4-methyl-3-oxo-hexanoyl-ACP + acyl carrier protein + Carbon dioxide  (cytosol)
   Genes: CN57_RS04805 and CN57_RS04830

32. 4-methyl-3-oxo-hexanoyl-ACPNADP+ oxidoreductase (3OAR4M6), EC 1.1.1.100
   4-methyl-3-oxo-hexanoyl-ACP + proton + Nicotinamide adenine dinucleotide phosphate - reduced <-> 4-methyl-3-hydroxy-hexanoyl-ACP + Nicotinamide adenine dinucleotide phosphate  (cytosol)
   Genes: CN57_RS04825

33. 4-methyl-3-hydroxy-hexanoyl-ACP hydro-lyase (3HAD4M6), EC 4.2.1.59
   4-methyl-3-hydroxy-hexanoyl-ACP -> 4-methyl-trans-hex-2-enoyl-ACP + Water  (cytosol)

34. 4mthex2eACP[c][e]:nad[c]P+ oxidoreductase (A-specific) (EAR4M6), EC 1.3.1.10
   4-methyl-trans-hex-2-enoyl-ACP + proton + Nicotinamide adenine dinucleotide phosphate - reduced -> 4-methyl-hexanoyl-ACP + Nicotinamide adenine dinucleotide phosphate  (cytosol)

35. 4-methyl-hexanoyl-ACPmalonyl-[acyl-carrier-protein] C-acyltransferase (decarboxylating) (3OAS4M6), EC 2.3.1.41
   4-methyl-hexanoyl-ACP + proton + Malonyl-[acyl-carrier protein] -> 6-methyl-3-oxo-octanoyl-ACP + acyl carrier protein + Carbon dioxide  (cytosol)
   Genes: CN57_RS04830 and CN57_RS04805

36. 6-methyl-3-oxo-octanoyl-ACPNADP+ oxidoreductase (3OAR6M8), EC 1.1.1.100
   6-methyl-3-oxo-octanoyl-ACP + proton + Nicotinamide adenine dinucleotide phosphate - reduced <-> 6-methyl-3-hydroxy-octanoyl-ACP + Nicotinamide adenine dinucleotide phosphate  (cytosol)
   Genes: CN57_RS04825

37. 6-methyl-3-hydroxy-octanoyl-ACP hydro-lyase (3HAD6M8), EC 4.2.1.59
   6-methyl-3-hydroxy-octanoyl-ACP -> 6-methyl-trans-oct-2-enoyl-ACP + Water  (cytosol)

38. 6mtoct2eACP[c][e]:nad[c]P+ oxidoreductase (A-specific) (EAR6M8), EC 1.3.1.10
   6-methyl-trans-oct-2-enoyl-ACP + proton + Nicotinamide adenine dinucleotide phosphate - reduced -> 6-methyl-octanoyl-ACP + Nicotinamide adenine dinucleotide phosphate  (cytosol)

39. 6-methyl-octanoyl-ACPmalonyl-[acyl-carrier-protein] C-acyltransferase (decarboxylating) (3OAS6M8), EC 2.3.1.41
   6-methyl-octanoyl-ACP + proton + Malonyl-[acyl-carrier protein] -> 8-methyl-3-oxo-decanoyl-ACP + acyl carrier protein + Carbon dioxide  (cytosol)
   Genes: CN57_RS04805 and CN57_RS04830

40. 8-methyl-3-oxo-decanoyl-ACPNADP+ oxidoreductase (3OAR8M10), EC 1.1.1.100
   8-methyl-3-oxo-decanoyl-ACP + proton + Nicotinamide adenine dinucleotide phosphate - reduced <-> 8-methyl-3-hydroxy-decanoyl-ACP + Nicotinamide adenine dinucleotide phosphate  (cytosol)
   Genes: CN57_RS04825

41. 8-methyl-3-hydroxy-decanoyl-ACP hydro-lyase (3HAD8M10), EC 4.2.1.59
   8-methyl-3-hydroxy-decanoyl-ACP -> 8-methyl-trans-dec-2-enoyl-ACP + Water  (cytosol)

42. 8mtdec2eACP[c][e]:nad[c]P+ oxidoreductase (A-specific) (EAR8M10), EC 1.3.1.10
   8-methyl-trans-dec-2-enoyl-ACP + proton + Nicotinamide adenine dinucleotide phosphate - reduced -> 8-methyl-decanoyl-ACP + Nicotinamide adenine dinucleotide phosphate  (cytosol)

43. 8-methyl-decanoyl-ACPmalonyl-[acyl-carrier-protein] C-acyltransferase (decarboxylating) (3OAS8M10), EC 2.3.1.41
   8-methyl-decanoyl-ACP + proton + Malonyl-[acyl-carrier protein] -> 10-methyl-3-oxo-dodecanoyl-ACP + acyl carrier protein + Carbon dioxide  (cytosol)
   Genes: CN57_RS04805 and CN57_RS04830

44. 10-methyl-3-oxo-dodecanoyl-ACPNADP+ oxidoreductase (3OAR10M12), EC 1.1.1.100
   10-methyl-3-oxo-dodecanoyl-ACP + proton + Nicotinamide adenine dinucleotide phosphate - reduced <-> 10-methyl-3-hydroxy-dodecanoyl-ACP + Nicotinamide adenine dinucleotide phosphate  (cytosol)
   Genes: CN57_RS04825

45. 10-methyl-3-hydroxy-dodecanoyl-ACP hydro-lyase (3HAD10M12), EC 4.2.1.59
   10-methyl-3-hydroxy-dodecanoyl-ACP -> 10-methyl-trans-dodec-2-enoyl-ACP + Water  (cytosol)

46. 10mtddec2eACP[c][e]:nad[c]P+ oxidoreductase (A-specific) (EAR10M12), EC 1.3.1.10
   10-methyl-trans-dodec-2-enoyl-ACP + proton + Nicotinamide adenine dinucleotide phosphate - reduced -> 10-methyl-dodecanoyl-ACP + Nicotinamide adenine dinucleotide phosphate  (cytosol)

47. 10-methyl-dodecanoyl-ACPmalonyl-[acyl-carrier-protein] C-acyltransferase (decarboxylating) (3OAS10M12), EC 2.3.1.41
   10-methyl-dodecanoyl-ACP + proton + Malonyl-[acyl-carrier protein] -> 12-methyl-3-oxo-tetra-decanoyl-ACP + acyl carrier protein + Carbon dioxide  (cytosol)
   Genes: CN57_RS04830 and CN57_RS04805

48. 12-methyl-3-oxo-tetra-decanoyl-ACPNADP+ oxidoreductase (3OAR12M14), EC 1.1.1.100
   12-methyl-3-oxo-tetra-decanoyl-ACP + proton + Nicotinamide adenine dinucleotide phosphate - reduced <-> 12-methyl-3-hydroxy-tetra-decanoyl-ACP + Nicotinamide adenine dinucleotide phosphate  (cytosol)
   Genes: CN57_RS04825

49. 12-methyl-3-hydroxy-tetra-decanoyl-ACP hydro-lyase (3HAD12M14), EC 4.2.1.59
   12-methyl-3-hydroxy-tetra-decanoyl-ACP -> 12-methyl-trans-tetra-dec-2-enoyl-ACP + Water  (cytosol)

50. 12mtmrs2eACP[c][e]:nad[c]P+ oxidoreductase (A-specific) (EAR12M14), EC 1.3.1.10
   12-methyl-trans-tetra-dec-2-enoyl-ACP + proton + Nicotinamide adenine dinucleotide phosphate - reduced -> 12-methyl-tetra-decanoyl-ACP + Nicotinamide adenine dinucleotide phosphate  (cytosol)

51. 12-methyl-tetra-decanoyl-ACPmalonyl-[acyl-carrier-protein] C-acyltransferase (decarboxylating) (3OAS12M14), EC 2.3.1.41
   12-methyl-tetra-decanoyl-ACP + proton + Malonyl-[acyl-carrier protein] -> 14-methyl-3-oxo-hexa-decanoyl-ACP + acyl carrier protein + Carbon dioxide  (cytosol)
   Genes: CN57_RS04830 and CN57_RS04805

52. 14-methyl-3-oxo-hexa-decanoyl-ACPNADP+ oxidoreductase (3OAR14M16), EC 1.1.1.100
   14-methyl-3-oxo-hexa-decanoyl-ACP + proton + Nicotinamide adenine dinucleotide phosphate - reduced <-> 14-methyl-3-hydroxy-hexa-decanoyl-ACP + Nicotinamide adenine dinucleotide phosphate  (cytosol)
   Genes: CN57_RS04825

53. 14-methyl-3-hydroxy-hexa-decanoyl-ACP hydro-lyase (3HAD14M16), EC 4.2.1.59
   14-methyl-3-hydroxy-hexa-decanoyl-ACP -> 14-methyl-trans-hexa-dec-2-enoyl-ACP + Water  (cytosol)

54. 14mtpalm2eACP[c][e]:nad[c]P+ oxidoreductase (A-specific) (EAR14M16), EC 1.3.1.10
   14-methyl-trans-hexa-dec-2-enoyl-ACP + proton + Nicotinamide adenine dinucleotide phosphate - reduced -> 14-methyl-hexa-decanoyl-ACP + Nicotinamide adenine dinucleotide phosphate  (cytosol)

55. 4-methyl-pentanoyl-ACPmalonyl-[acyl-carrier-protein] C-acyltransferase (decarboxylating) (3OAS4M5), EC 2.3.1.41
   4-methyl-pentanoyl-ACP + proton + Malonyl-[acyl-carrier protein] -> 6-methyl-3-oxo-heptanoyl-ACP + acyl carrier protein + Carbon dioxide  (cytosol)
   Genes: CN57_RS04830 and CN57_RS04805

56. 6-methyl-3-oxo-heptanoyl-ACPNADP+ oxidoreductase (3OAR6M7), EC 1.1.1.100
   6-methyl-3-oxo-heptanoyl-ACP + proton + Nicotinamide adenine dinucleotide phosphate - reduced <-> 6-methyl-3-hydroxy-heptanoyl-ACP + Nicotinamide adenine dinucleotide phosphate  (cytosol)
   Genes: CN57_RS04825

57. 6-methyl-heptanoyl-ACPmalonyl-[acyl-carrier-protein] C-acyltransferase (decarboxylating) (3OAS6M7), EC 2.3.1.41
   6-methyl-heptanoyl-ACP + proton + Malonyl-[acyl-carrier protein] -> 8-methyl-3-oxo-nonanoyl-ACP + acyl carrier protein + Carbon dioxide  (cytosol)
   Genes: CN57_RS04805 and CN57_RS04830

58. 8-methyl-3-oxo-nonanoyl-ACPNADP+ oxidoreductase (3OAR8M9), EC 1.1.1.100
   8-methyl-3-oxo-nonanoyl-ACP + proton + Nicotinamide adenine dinucleotide phosphate - reduced <-> 8-methyl-3-hydroxy-nonanoyl-ACP + Nicotinamide adenine dinucleotide phosphate  (cytosol)
   Genes: CN57_RS04825

59. 8-methyl-nonanoyl-ACPmalonyl-[acyl-carrier-protein] C-acyltransferase (decarboxylating) (3OAS8M9), EC 2.3.1.41
   8-methyl-nonanoyl-ACP + proton + Malonyl-[acyl-carrier protein] -> 10-methyl-3-oxo-undecanoyl-ACP + acyl carrier protein + Carbon dioxide  (cytosol)
   Genes: CN57_RS04830 and CN57_RS04805

60. 10-methyl-3-oxo-undecanoyl-ACPNADP+ oxidoreductase (3OAR10M11), EC 1.1.1.100
   10-methyl-3-oxo-undecanoyl-ACP + proton + Nicotinamide adenine dinucleotide phosphate - reduced <-> 10-methyl-3-hydroxy-undecanoyl-ACP + Nicotinamide adenine dinucleotide phosphate  (cytosol)
   Genes: CN57_RS04825

61. beta-ketoacyl-ACP synthase (KAS14), EC 2.3.1.41
   Acetyl-ACP + proton + Malonyl-[acyl-carrier protein] -> acyl carrier protein + Acetoacetyl-ACP + Carbon dioxide  (cytosol)
   Genes: CN57_RS04805 and CN57_RS04830

62. 3-oxoacyl-[acyl-carrier-protein] reductase (n-C4:0) (3OAR40), EC 1.1.1.100
   Acetoacetyl-ACP + proton + Nicotinamide adenine dinucleotide phosphate - reduced <-> (3R)-3-Hydroxyacyl-[acyl-carrier protein] + Nicotinamide adenine dinucleotide phosphate  (cytosol)
   Genes: CN57_RS04825

63. 3-hydroxyacyl-[acyl-carrier-protein] dehydratase (n-C4:0) (3HAD40), EC 4.2.1.59
   (3R)-3-Hydroxyacyl-[acyl-carrier protein] -> But-2-enoyl-[acyl-carrier protein] + Water  (cytosol)

64. enoyl-[acyl-carrier-protein] reductase (NADH) (n-C4:0) (EAR40x), EC 1.3.1.9
   But-2-enoyl-[acyl-carrier protein] + proton + Nicotinamide adenine dinucleotide - reduced -> Butyryl-ACP (n-C4:0ACP) + Nicotinamide adenine dinucleotide  (cytosol)

65. 3-oxoacyl-[acyl-carrier-protein] synthase (n-C6:0) (3OAS60), EC 2.3.1.41
   Butyryl-ACP (n-C4:0ACP) + proton + Malonyl-[acyl-carrier protein] -> 3-Oxohexanoyl-[acyl-carrier protein] + acyl carrier protein + Carbon dioxide  (cytosol)
   Genes: CN57_RS04805 and CN57_RS04830

66. 3-oxoacyl-[acyl-carrier-protein] reductase (n-C6:0) (3OAR60), EC 1.1.1.100
   3-Oxohexanoyl-[acyl-carrier protein] + proton + Nicotinamide adenine dinucleotide phosphate - reduced <-> (R)-3-Hydroxyhexanoyl-[acyl-carrier protein] + Nicotinamide adenine dinucleotide phosphate  (cytosol)
   Genes: CN57_RS04825

67. 3-hydroxyacyl-[acyl-carrier-protein] dehydratase (n-C6:0) (3HAD60), EC 4.2.1.59
   (R)-3-Hydroxyhexanoyl-[acyl-carrier protein] -> Water + trans-Hex-2-enoyl-[acyl-carrier protein]  (cytosol)

68. enoyl-[acyl-carrier-protein] reductase (NADH) (n-C6:0) (EAR60x), EC 1.3.1.9
   proton + Nicotinamide adenine dinucleotide - reduced + trans-Hex-2-enoyl-[acyl-carrier protein] -> Hexanoyl-ACP (n-C6:0ACP) + Nicotinamide adenine dinucleotide  (cytosol)

69. 3-oxoacyl-[acyl-carrier-protein] synthase (n-C8:0) (3OAS80), EC 2.3.1.41
   proton + Hexanoyl-ACP (n-C6:0ACP) + Malonyl-[acyl-carrier protein] -> 3-Oxooctanoyl-[acyl-carrier protein] + acyl carrier protein + Carbon dioxide  (cytosol)
   Genes: CN57_RS04805 and CN57_RS04830

70. 3-oxoacyl-[acyl-carrier-protein] reductase (n-C8:0) (3OAR80), EC 1.1.1.100
   3-Oxooctanoyl-[acyl-carrier protein] + proton + Nicotinamide adenine dinucleotide phosphate - reduced <-> (R)-3-Hydroxyoctanoyl-[acyl-carrier protein] + Nicotinamide adenine dinucleotide phosphate  (cytosol)
   Genes: CN57_RS04825

71. 3-hydroxyacyl-[acyl-carrier-protein] dehydratase (n-C8:0) (3HAD80), EC 4.2.1.59
   (R)-3-Hydroxyoctanoyl-[acyl-carrier protein] -> Water + trans-Oct-2-enoyl-[acyl-carrier protein]  (cytosol)

72. enoyl-[acyl-carrier-protein] reductase (NADH) (n-C8:0) (EAR80x), EC 1.3.1.9
   proton + Nicotinamide adenine dinucleotide - reduced + trans-Oct-2-enoyl-[acyl-carrier protein] -> Nicotinamide adenine dinucleotide + Octanoyl-ACP (n-C8:0ACP)  (cytosol)

73. 3-oxoacyl-[acyl-carrier-protein] synthase (n-C10:0) (3OAS100), EC 2.3.1.41
   proton + Malonyl-[acyl-carrier protein] + Octanoyl-ACP (n-C8:0ACP) -> 3-Oxodecanoyl-[acyl-carrier protein] + acyl carrier protein + Carbon dioxide  (cytosol)
   Genes: CN57_RS04805 and CN57_RS04830

74. 3-oxoacyl-[acyl-carrier-protein] reductase (n-C10:0) (3OAR100), EC 1.1.1.100
   3-Oxodecanoyl-[acyl-carrier protein] + proton + Nicotinamide adenine dinucleotide phosphate - reduced <-> (R)-3-Hydroxydecanoyl-[acyl-carrier protein] + Nicotinamide adenine dinucleotide phosphate  (cytosol)
   Genes: CN57_RS04825

75. 3-hydroxyacyl-[acyl-carrier-protein] dehydratase (n-C10:0) (3HAD100), EC 4.2.1.59
   (R)-3-Hydroxydecanoyl-[acyl-carrier protein] -> Water + trans-Dec-2-enoyl-[acyl-carrier protein]  (cytosol)

76. enoyl-[acyl-carrier-protein] reductase (NADH) (n-C10:0) (EAR100x), EC 1.3.1.9
   proton + Nicotinamide adenine dinucleotide - reduced + trans-Dec-2-enoyl-[acyl-carrier protein] -> Decanoyl-ACP (n-C10:0ACP) + Nicotinamide adenine dinucleotide  (cytosol)

77. 3-oxoacyl-[acyl-carrier-protein] synthase (n-C12:0) (3OAS120), EC 2.3.1.41
   Decanoyl-ACP (n-C10:0ACP) + proton + Malonyl-[acyl-carrier protein] -> 3-Oxododecanoyl-[acyl-carrier protein] + acyl carrier protein + Carbon dioxide  (cytosol)
   Genes: CN57_RS04805 and CN57_RS04830

78. 3-oxoacyl-[acyl-carrier-protein] reductase (n-C12:0) (3OAR120), EC 1.1.1.100
   3-Oxododecanoyl-[acyl-carrier protein] + proton + Nicotinamide adenine dinucleotide phosphate - reduced <-> (R)-3-Hydroxydodecanoyl-[acyl-carrier protein] + Nicotinamide adenine dinucleotide phosphate  (cytosol)
   Genes: CN57_RS04825

79. 3-hydroxyacyl-[acyl-carrier-protein] dehydratase (n-C12:0) (3HAD120), EC 4.2.1.59
   (R)-3-Hydroxydodecanoyl-[acyl-carrier protein] -> Water + trans-Dodec-2-enoyl-[acyl-carrier protein]  (cytosol)

80. enoyl-[acyl-carrier-protein] reductase (NADH) (n-C12:0) (EAR120x), EC 1.3.1.9
   proton + Nicotinamide adenine dinucleotide - reduced + trans-Dodec-2-enoyl-[acyl-carrier protein] -> Dodecanoyl-ACP (n-C12:0ACP) + Nicotinamide adenine dinucleotide  (cytosol)

81. 3-oxoacyl-[acyl-carrier-protein] synthase (n-C14:0) (3OAS140), EC 2.3.1.41
   Dodecanoyl-ACP (n-C12:0ACP) + proton + Malonyl-[acyl-carrier protein] -> 3-Oxotetradecanoyl-[acyl-carrier protein] + acyl carrier protein + Carbon dioxide  (cytosol)
   Genes: CN57_RS04805 and CN57_RS04830

82. 3-oxoacyl-[acyl-carrier-protein] reductase (n-C14:0) (3OAR140), EC 1.1.1.100
   3-Oxotetradecanoyl-[acyl-carrier protein] + proton + Nicotinamide adenine dinucleotide phosphate - reduced <-> (R)-3-Hydroxytetradecanoyl-[acyl-carrier protein] + Nicotinamide adenine dinucleotide phosphate  (cytosol)
   Genes: CN57_RS04825

83. 3-hydroxyacyl-[acyl-carrier-protein] dehydratase (n-C14:0) (3HAD140), EC 4.2.1.59
   (R)-3-Hydroxytetradecanoyl-[acyl-carrier protein] -> Water + trans-Tetradec-2-enoyl-[acyl-carrier protein]  (cytosol)

84. enoyl-[acyl-carrier-protein] reductase (NADH) (n-C14:0) (EAR140x), EC 1.3.1.9
   proton + Nicotinamide adenine dinucleotide - reduced + trans-Tetradec-2-enoyl-[acyl-carrier protein] -> Myristoyl-ACP (n-C14:0ACP) + Nicotinamide adenine dinucleotide  (cytosol)

85. 3-oxoacyl-[acyl-carrier-protein] synthase (n-C16:0) (3OAS160), EC 2.3.1.41
   proton + Malonyl-[acyl-carrier protein] + Myristoyl-ACP (n-C14:0ACP) -> 3-Oxohexadecanoyl-[acyl-carrier protein] + acyl carrier protein + Carbon dioxide  (cytosol)
   Genes: CN57_RS04830 and CN57_RS04805

86. 3-oxoacyl-[acyl-carrier-protein] reductase (n-C16:0) (3OAR160), EC 1.1.1.100
   3-Oxohexadecanoyl-[acyl-carrier protein] + proton + Nicotinamide adenine dinucleotide phosphate - reduced <-> R-3-hydroxypalmitoyl-[acyl-carrier protein] + Nicotinamide adenine dinucleotide phosphate  (cytosol)
   Genes: CN57_RS04825

87. 3-hydroxyacyl-[acyl-carrier-protein] dehydratase (n-C16:0) (3HAD160), EC 4.2.1.59
   R-3-hydroxypalmitoyl-[acyl-carrier protein] -> Water + trans-Hexadec-2-enoyl-[acyl-carrier protein]  (cytosol)

88. enoyl-[acyl-carrier-protein] reductase (NADH) (n-C16:0) (EAR160x), EC 1.3.1.9
   proton + Nicotinamide adenine dinucleotide - reduced + trans-Hexadec-2-enoyl-[acyl-carrier protein] -> Nicotinamide adenine dinucleotide + Palmitoyl-ACP (n-C16:0ACP)  (cytosol)

89. 3-oxoacyl-[acyl-carrier-protein] synthase (n-C18:0) (3OAS180), EC 2.3.1.41
   proton + Malonyl-[acyl-carrier protein] + Palmitoyl-ACP (n-C16:0ACP) -> 3-Oxooctadecanoyl-[acyl-carrier protein] + acyl carrier protein + Carbon dioxide  (cytosol)
   Genes: CN57_RS04830 and CN57_RS04805

90. 3-oxoacyl-[acyl-carrier-protein] reductase (n-C18:0) (3OAR180), EC 1.1.1.100
   3-Oxooctadecanoyl-[acyl-carrier protein] + proton + Nicotinamide adenine dinucleotide phosphate - reduced <-> (R)-3-Hydroxyoctadecanoyl-[acyl-carrier protein] + Nicotinamide adenine dinucleotide phosphate  (cytosol)
   Genes: CN57_RS04825

91. 3-hydroxyacyl-[acyl-carrier-protein] dehydratase (n-C18:0) (3HAD180), EC 4.2.1.59
   (R)-3-Hydroxyoctadecanoyl-[acyl-carrier protein] -> Water + trans-octadec-2-enoyl-[acyl-carrier protein]  (cytosol)

92. enoyl-[acyl-carrier-protein] reductase (NADH) (n-C18:0) (EAR180x), EC 1.3.1.9
   proton + Nicotinamide adenine dinucleotide - reduced + trans-octadec-2-enoyl-[acyl-carrier protein] -> Nicotinamide adenine dinucleotide + Octadecanoyl-ACP (n-C18:0ACP)  (cytosol)

Genes: CN57_RS04825, CN57_RS04805, CN57_RS04830